645463.57 (emmamglass/PATHGENN): Sphingolipid metabolism
Organism: Clostridioides difficile R20291
3 reactions and 3 genes.
The model file names no subsystems; reactions are grouped by the subsystem or pathway that their identifiers have in BiGG, VMH, KEGG or MetaCyc, so a group may be only a fragment of its pathway.
Gene identifiers with a prefix, such as vir:X953_15095, appear to be sequence matches in KEGG and can belong to other species.

1. Sulfatide sulfohydrolase (rxn06798_c), EC 3.1.6.1, 3.1.6.8
   Sulfatide + H2O <=> Sulfate + H+ + Cerebroside  (cytosol)
   Genes: vir:X953_15095

2. Acylneuraminyl hydrolase (rxn15443_c), EC 3.2.1.18
   Cerebroside + 5-acetamido-3,5-dideoxy-D-glycero-beta-D-galacto-non-2-ulopyranosonate <=> GM4 + H2O  (cytosol)
   Genes: tpyo:X956_00875

3. Sphingoid Base-Phosphate Phosphatase (Sphinganine 1-Phosphatase), Endoplasmic Reticulum (rxn30432_c), EC 3.1.3.-, 3.1.3.4
   Sphinganine 1-phosphate + H2O => Sphinganine + Phosphate  (cytosol)
   Genes: bcr:BCAH187_A2364